A KEGG organism pathway
Organism: Klebsiella sp. PCX (Prokaryotes > Bacteria > Enterobacteria > Klebsiella)
The steps and any description are KEGG's general ones. This genome's genes are matched to them by orthology.
Only part of this genome's gene assignments is listed here. (part 4 of 8)

Reaction sequence 44:
Step 4: UDP-alpha-D-galactose <=> UDP-glucose. UDP-glucose <=> UDP-alpha-D-galactose (R00291, EC 5.1.3.2). Catalysed by UDP-glucose 4-epimerase: galE (GQR96_07510).

Reaction sequence 45 (genes listed for only part of it):
Step 1: Benzoate <=> (1R,6S)-1,6-Dihydroxycyclohexa-2,4-diene-1-carboxylate. Benzoate + NADH + H+ + Oxygen <=> (1R,6S)-1,6-Dihydroxycyclohexa-2,4-diene-1-carboxylate + NAD+ (R05621, EC 1.14.12.10). Catalysed by benzoate/toluate 1,2-dioxygenase subunit beta: benB (GQR96_12850).
Step 2: (1R,6S)-1,6-Dihydroxycyclohexa-2,4-diene-1-carboxylate <=> Catechol. Reaction R00813.
Step 3: New starting compound: Toluate <=> cis-1,2-Dihydroxy-4-methylcyclohexa-3,5-diene-1-carboxylate. Toluate + Oxygen + NADH + H+ <=> cis-1,2-Dihydroxy-4-methylcyclohexa-3,5-diene-1-carboxylate + NAD+ (R05290, EC 1.14.12.-). Catalysed by benzoate/toluate 1,2-dioxygenase subunit beta: benB.
Step 4: cis-1,2-Dihydroxy-4-methylcyclohexa-3,5-diene-1-carboxylate <=> 4-Methylcatechol. Reaction R05292.
Step 5: New starting compound: o-Toluate <=> 1,2-Dihydroxy-6-methylcyclohexa-3,5-dienecarboxylate. o-Toluate + Oxygen + NADH + H+ <=> 1,2-Dihydroxy-6-methylcyclohexa-3,5-dienecarboxylate + NAD+ (R05428, EC 1.14.12.-). Catalysed by benzoate/toluate 1,2-dioxygenase subunit beta: benB.
Step 6: 1,2-Dihydroxy-6-methylcyclohexa-3,5-dienecarboxylate <=> 2,3-Dihydroxytoluene. Reaction R05314.
Step 7: New starting compound: m-Methylbenzoate <=> 1,6-Dihydroxy-5-methylcyclohexa-2,4-dienecarboxylate. m-Methylbenzoate + NADH + Oxygen + H+ <=> 1,6-Dihydroxy-5-methylcyclohexa-2,4-dienecarboxylate + NAD+ (R05665, EC 1.14.12.-). Catalysed by benzoate/toluate 1,2-dioxygenase subunit beta: benB.
Step 8: 1,6-Dihydroxy-5-methylcyclohexa-2,4-dienecarboxylate <=> 2,3-Dihydroxytoluene. Reaction R05309.

Reaction sequence 46:
Step 1: Catechol <=> cis,cis-Muconate. Catechol + Oxygen <=> cis,cis-Muconate (R00817, EC 1.13.11.1). Catalysed by catechol 1,2-dioxygenase: catA (GQR96_12860).
Step 2: cis,cis-Muconate <=> (S)-5-Oxo-2,5-dihydrofuran-2-acetate (R06989, EC 5.5.1.1). Catalysed by muconate cycloisomerase: GQR96_12870.
Step 3: (S)-5-Oxo-2,5-dihydrofuran-2-acetate <=> 2-Oxo-2,3-dihydrofuran-5-acetate (R06990, EC 5.3.3.4). Catalysed by muconolactone D-isomerase: catC (GQR96_12865).
Step 4: 2-Oxo-2,3-dihydrofuran-5-acetate <=> 3-Oxoadipate. 2-Oxo-2,3-dihydrofuran-5-acetate + H2O <=> 3-Oxoadipate (R02991, EC 3.1.1.24). Catalysed by 3-oxoadipate enol-lactonase: pcaD (GQR96_11195).

Reaction sequence 47:
Step 1: 3-Methyl-2-oxobutanoic acid + Acetyl-CoA <=> alpha-Isopropylmalate. alpha-Isopropylmalate + CoA <=> Acetyl-CoA + 3-Methyl-2-oxobutanoic acid + H2O (R01213, EC 2.3.3.13). Catalysed by 2-isopropylmalate synthase: leuA (GQR96_03865), leuA (GQR96_18925).
Step 2: alpha-Isopropylmalate => (2R,3S)-3-Isopropylmalate. alpha-Isopropylmalate <=> 2-Isopropylmaleate + H2O (R03968, EC 4.2.1.33). Catalysed by 3-isopropylmalate/(R)-2-methylmalate dehydratase large subunit: leuC (GQR96_03855); 3-isopropylmalate/(R)-2-methylmalate dehydratase small subunit: leuD (GQR96_03850). Then: (2R,3S)-3-Isopropylmalate <=> 2-Isopropylmaleate + H2O (R04001, EC 4.2.1.33). Catalysed by 3-isopropylmalate/(R)-2-methylmalate dehydratase large subunit: leuC; 3-isopropylmalate/(R)-2-methylmalate dehydratase small subunit: leuD.
Step 3: (2R,3S)-3-Isopropylmalate <=> 4-Methyl-2-oxopentanoate. (2R,3S)-3-Isopropylmalate + NAD+ <=> (2S)-2-Isopropyl-3-oxosuccinate + NADH + H+ (R04426, EC 1.1.1.85). Catalysed by 3-isopropylmalate dehydrogenase: leuB (GQR96_03860). Then: 4-Methyl-2-oxopentanoate + CO2 <=> (2S)-2-Isopropyl-3-oxosuccinate (R01652). Non-enzymatic.

Reaction sequence 48:
Step 1: Pyruvate + Thiamin diphosphate => 2-(alpha-Hydroxyethyl)thiamine diphosphate. Pyruvate + Thiamin diphosphate <=> 2-(alpha-Hydroxyethyl)thiamine diphosphate + CO2 (R00014, EC 1.2.4.1, 2.2.1.6). Catalysed by pyruvate dehydrogenase E1 component: aceE (GQR96_04060); acetolactate synthase I/III small subunit: ilvN; acetolactate synthase II small subunit: ilvM.
Step 2: 2-(alpha-Hydroxyethyl)thiamine diphosphate + Enzyme N6-(lipoyl)lysine <=> [Dihydrolipoyllysine-residue acetyltransferase] S-acetyldihydrolipoyllysine + Thiamin diphosphate (R03270, EC 1.2.4.1). Catalysed by pyruvate dehydrogenase E1 component: aceE.
Step 3: [Dihydrolipoyllysine-residue acetyltransferase] S-acetyldihydrolipoyllysine => Acetyl-CoA + Enzyme N6-(dihydrolipoyl)lysine. Acetyl-CoA + Enzyme N6-(dihydrolipoyl)lysine <=> CoA + [Dihydrolipoyllysine-residue acetyltransferase] S-acetyldihydrolipoyllysine (R02569, EC 2.3.1.12). Catalysed by pyruvate dehydrogenase E2 component (dihydrolipoyllysine-residue acetyltransferase): GQR96_04840.
- Alternative to steps 1-3: Pyruvate <=> Acetyl-CoA. Pyruvate + CoA + NAD+ <=> Acetyl-CoA + CO2 + NADH + H+ (R00209, EC 1.2.1.104). Catalysed by pyruvate dehydrogenase E1 component: aceE; dihydrolipoyl dehydrogenase: lpdA; pyruvate dehydrogenase E2 component (dihydrolipoyllysine-residue acetyltransferase): GQR96_04840. Alternatively: 2 Reduced ferredoxin + Acetyl-CoA + CO2 + 2 H+ <=> 2 Oxidized ferredoxin + Pyruvate + CoA (R01196, EC 1.2.7.1). Catalysed by pyruvate-ferredoxin/flavodoxin oxidoreductase: nifJ (GQR96_10655), nifJ (GQR96_16185). Alternatively: Pyruvate + CoA + Oxidized flavodoxin <=> Acetyl-CoA + CO2 + Reduced flavodoxin (R10866, EC 1.2.8.1). Catalysed by pyruvate-ferredoxin/flavodoxin oxidoreductase: nifJ.
Step 4: Enzyme N6-(dihydrolipoyl)lysine <=> Enzyme N6-(lipoyl)lysine. Reaction R07618 (lpdA), as in step 6 of reaction sequence 3.

Reaction sequence 49 (genes listed for only part of it):
Step 1: D-Glucose 1-phosphate <=> UDP-glucose. UTP + D-Glucose 1-phosphate <=> Diphosphate + UDP-glucose (R00289, EC 2.7.7.9). Catalysed by UTP--glucose-1-phosphate uridylyltransferase: galU (GQR96_14620).
Step 2: UDP-glucose <=> Amylose. Reaction R00292.
Step 3: From the substrate of step 1: D-Glucose 1-phosphate <=> ADP-glucose. ATP + D-Glucose 1-phosphate <=> Diphosphate + ADP-glucose (R00948, EC 2.7.7.27). Catalysed by glucose-1-phosphate adenylyltransferase: glgC (GQR96_23075).
Step 4: ADP-glucose <=> Amylose. ADP-glucose + Amylose <=> ADP + Amylose (R02421, EC 2.4.1.21). Catalysed by starch synthase: glgA (GQR96_23070).
Step 5: Amylose <=> Starch (R02110, EC 2.4.1.18). Catalysed by 1,4-alpha-glucan branching enzyme: glgB (GQR96_23085).

Reaction sequence 50 (genes listed for only part of it):
Step 1: L-Arginine <=> N2-Succinyl-L-arginine. Succinyl-CoA + L-Arginine <=> CoA + N2-Succinyl-L-arginine (R00832, EC 2.3.1.109). Catalysed by arginine N-succinyltransferase: astA (GQR96_09905), astA (GQR96_10940).
Step 2: N2-Succinyl-L-arginine <=> N2-Succinyl-L-ornithine. N2-Succinyl-L-arginine + 2 H2O <=> N2-Succinyl-L-ornithine + CO2 + 2 Ammonia (R04189, EC 3.5.3.23). Catalysed by succinylarginine dihydrolase: astB (GQR96_09915), astB (GQR96_10950).
Step 3: N2-Succinyl-L-ornithine <=> N-Succinyl-L-glutamate 5-semialdehyde. Reaction R04217.
Step 4: N-Succinyl-L-glutamate 5-semialdehyde <=> N-Succinyl-L-glutamate. N-Succinyl-L-glutamate 5-semialdehyde + NAD+ + H2O <=> N-Succinyl-L-glutamate + NADH + H+ (R05049, EC 1.2.1.71). Catalysed by succinylglutamic semialdehyde dehydrogenase: astD (GQR96_09910), astD (GQR96_10945).
Step 5: N-Succinyl-L-glutamate <=> L-Glutamate. N-Succinyl-L-glutamate + H2O <=> L-Glutamate + Succinate (R00411, EC 3.5.1.96). Catalysed by succinylglutamate desuccinylase: astE (GQR96_09920), astE (GQR96_10955).

Reaction sequence 51:
Step 1: Octanoyl-[acp] <=> [Lipoyl-carrier protein E2]-N6-octanoyl-L-lysine. Octanoyl-[acp] + Lipoyl-carrier protein E2 <=> [Lipoyl-carrier protein E2]-N6-octanoyl-L-lysine + Acyl-carrier protein (R12427, EC 2.3.1.181). Catalysed by lipoyl(octanoyl) transferase: lipB (GQR96_06975).
Step 2: [Lipoyl-carrier protein E2]-N6-octanoyl-L-lysine <=> Enzyme N6-(dihydrolipoyl)lysine. [Lipoyl-carrier protein E2]-N6-octanoyl-L-lysine + [Fe-S] cluster scaffold protein carrying a [4Fe-4S]2+ cluster + 2 S-Adenosyl-L-methionine + 2 Reduced [2Fe-2S] ferredoxin + 8 H+ <=> Enzyme N6-(dihydrolipoyl)lysine + [Fe-S] cluster scaffold protein + 2 Hydrogen sulfide + 4 Fe2+ + 2 L-Methionine + 2 5'-Deoxyadenosine + 2 Oxidized [2Fe-2S] ferredoxin (R12423, EC 2.8.1.8). Catalysed by lipoyl synthase: lipA (GQR96_06965).
Step 3: From the substrate of step 1: Octanoyl-[acp] <=> [Glycine cleavage system H]-N6-octanoyl-L-lysine. Octanoyl-[acp] + Glycine cleavage system H <=> [Glycine cleavage system H]-N6-octanoyl-L-lysine + Acyl-carrier protein (R12428, EC 2.3.1.181). Catalysed by lipoyl(octanoyl) transferase: lipB.
Step 4: [Glycine cleavage system H]-N6-octanoyl-L-lysine <=> Dihydrolipoylprotein. [Glycine cleavage system H]-N6-octanoyl-L-lysine + [Fe-S] cluster scaffold protein carrying a [4Fe-4S]2+ cluster + 2 S-Adenosyl-L-methionine + 2 Reduced [2Fe-2S] ferredoxin + 8 H+ <=> Dihydrolipoylprotein + [Fe-S] cluster scaffold protein + 2 Hydrogen sulfide + 4 Fe2+ + 2 L-Methionine + 2 5'-Deoxyadenosine + 2 Oxidized [2Fe-2S] ferredoxin (R12424, EC 2.8.1.8). Catalysed by lipoyl synthase: lipA.

Reaction sequence 52:
Step 1: 5-(2-Hydroxyethyl)-4-methylthiazole <=> 4-Methyl-5-(2-phosphooxyethyl)thiazole. ATP + 5-(2-Hydroxyethyl)-4-methylthiazole <=> ADP + 4-Methyl-5-(2-phosphooxyethyl)thiazole (R04448, EC 2.7.1.50). Catalysed by hydroxyethylthiazole kinase: thiM (GQR96_16685).
Step 2: New starting compound: 4-Amino-5-hydroxymethyl-2-methylpyrimidine <=> 4-Amino-2-methyl-5-(phosphooxymethyl)pyrimidine. ATP + 4-Amino-5-hydroxymethyl-2-methylpyrimidine <=> ADP + 4-Amino-2-methyl-5-(phosphooxymethyl)pyrimidine (R03471, EC 2.7.1.49). Catalysed by hydroxymethylpyrimidine/phosphomethylpyrimidine kinase: thiD.
Step 3: 4-Amino-2-methyl-5-(phosphooxymethyl)pyrimidine <=> 4-Amino-5-hydroxymethyl-2-methylpyrimidine diphosphate. Reaction R04509 (thiD), as in step 7 of reaction sequence 14.
Step 4: 4-Amino-5-hydroxymethyl-2-methylpyrimidine diphosphate + 4-Methyl-5-(2-phosphooxyethyl)thiazole <=> Thiamin monophosphate. 4-Amino-5-hydroxymethyl-2-methylpyrimidine diphosphate + 4-Methyl-5-(2-phosphooxyethyl)thiazole <=> Diphosphate + Thiamin monophosphate (R03223, EC 2.5.1.3). Catalysed by thiamine-phosphate pyrophosphorylase: thiE.

Reaction sequence 53:
Step 1: Chorismate <=> Prephenate (R01715, EC 5.4.99.5). Catalysed by chorismate mutase / prephenate dehydratase: pheA (GQR96_18520); chorismate mutase / prephenate dehydrogenase: tyrA (GQR96_18530).
Step 2: Prephenate <=> Phenylpyruvate. Prephenate <=> Phenylpyruvate + H2O + CO2 (R01373, EC 4.2.1.51). Catalysed by chorismate mutase / prephenate dehydratase: pheA.
Step 3: Phenylpyruvate <=> L-Phenylalanine. L-Phenylalanine + 2-Oxoglutarate <=> Phenylpyruvate + L-Glutamate (R00694, EC 2.6.1.57, 2.6.1.9). Catalysed by histidinol-phosphate aminotransferase: hisC; aromatic-amino-acid transaminase: tyrB, GQR96_10560.

Reaction sequence 54:
Step 1: Chorismate <=> Prephenate. Reaction R01715 (pheA, tyrA), as in step 1 of reaction sequence 53.
Step 2: Prephenate <=> 3-(4-Hydroxyphenyl)pyruvate. Prephenate + NAD+ <=> 3-(4-Hydroxyphenyl)pyruvate + CO2 + NADH + H+ (R01728, EC 1.3.1.12). Catalysed by chorismate mutase / prephenate dehydrogenase: tyrA.
Step 3: 3-(4-Hydroxyphenyl)pyruvate <=> L-Tyrosine. L-Tyrosine + 2-Oxoglutarate <=> 3-(4-Hydroxyphenyl)pyruvate + L-Glutamate (R00734, EC 2.6.1.57, 2.6.1.9). Catalysed by histidinol-phosphate aminotransferase: hisC; aromatic-amino-acid transaminase: tyrB, GQR96_10560.

Reaction sequence 55 (genes listed for only part of it):
Step 1: IMP <=> N6-(1,2-Dicarboxyethyl)-AMP. Reaction R01135.
Step 2: N6-(1,2-Dicarboxyethyl)-AMP <=> AMP. N6-(1,2-Dicarboxyethyl)-AMP <=> Fumarate + AMP (R01083, EC 4.3.2.2). Catalysed by adenylosuccinate lyase: purB.
Step 3: AMP <=> ADP. ATP + AMP <=> 2 ADP (R00127, EC 2.7.4.3). Catalysed by adenylate kinase: adk (GQR96_05795).
Step 4: ADP <=> ATP. ATP + NDP <=> ADP + Nucleoside triphosphate (R00331, EC 2.7.4.6). Catalysed by nucleoside-diphosphate kinase: ndk.

Reaction sequence 56 (genes listed for only part of it):
Step 1: Putrescine <=> gamma-L-Glutamylputrescine. Reaction R07414.
Step 2: gamma-L-Glutamylputrescine <=> gamma-Glutamyl-gamma-aminobutyraldehyde. Reaction R07415.
Step 3: gamma-Glutamyl-gamma-aminobutyraldehyde <=> 4-(L-gamma-Glutamylamino)butanoate. gamma-Glutamyl-gamma-aminobutyraldehyde + NAD+ + H2O <=> 4-(L-gamma-Glutamylamino)butanoate + NADH + H+ (R07417, EC 1.2.1.99). Catalysed by 4-(gamma-glutamylamino)butanal dehydrogenase: puuC (GQR96_08780). Alternatively: gamma-Glutamyl-gamma-aminobutyraldehyde + NADP+ + H2O <=> 4-(L-gamma-Glutamylamino)butanoate + NADPH + H+ (R07418, EC 1.2.1.99). Catalysed by 4-(gamma-glutamylamino)butanal dehydrogenase: puuC.
Step 4: 4-(L-gamma-Glutamylamino)butanoate <=> 4-Aminobutanoate. 4-(L-gamma-Glutamylamino)butanoate + H2O <=> 4-Aminobutanoate + L-Glutamate (R07419, EC 3.5.1.94). Catalysed by gamma-glutamyl-gamma-aminobutyrate hydrolase: puuD (GQR96_08790).

Reaction sequence 57 (genes listed for only part of it):
Step 1: L-Histidine <=> Urocanate. Reaction R01168.
Step 2: Urocanate <=> 4-Imidazolone-5-propanoate. 4-Imidazolone-5-propanoate <=> Urocanate + H2O (R02914, EC 4.2.1.49). Catalysed by urocanate hydratase: hutU (GQR96_07640).
Step 3: 4-Imidazolone-5-propanoate <=> N-Formimino-L-glutamate. 4-Imidazolone-5-propanoate + H2O <=> N-Formimino-L-glutamate (R02288, EC 3.5.2.7). Catalysed by imidazolonepropionase: hutI (GQR96_07625).
Step 4: N-Formimino-L-glutamate <=> N-Formyl-L-glutamate. Reaction R02286.
Step 5: N-Formyl-L-glutamate <=> L-Glutamate. Reaction R00525.
- Alternative to steps 4-5: N-Formimino-L-glutamate <=> L-Glutamate. N-Formimino-L-glutamate + H2O <=> L-Glutamate + Formamide (R02285, EC 3.5.3.8). Catalysed by formiminoglutamase: hutG (GQR96_07630).

Reaction sequence 58 (genes listed for only part of it):
Step 1: D-Fructose 6-phosphate + D-Glyceraldehyde 3-phosphate <=> D-Erythrose 4-phosphate + D-Xylulose 5-phosphate. Reaction R01067.
Step 2: D-Erythrose 4-phosphate + D-Fructose 6-phosphate <=> Sedoheptulose 7-phosphate + D-Glyceraldehyde 3-phosphate. Sedoheptulose 7-phosphate + D-Glyceraldehyde 3-phosphate <=> D-Erythrose 4-phosphate + D-Fructose 6-phosphate (R08575, EC 2.2.1.2). Catalysed by transaldolase: tal (GQR96_03505), tal (GQR96_09340), tal (GQR96_17915).
Step 3: Sedoheptulose 7-phosphate + D-Glyceraldehyde 3-phosphate <=> D-Ribose 5-phosphate + D-Xylulose 5-phosphate. Reaction R01641.
Step 4: D-Xylulose 5-phosphate <=> D-Ribulose 5-phosphate. D-Ribulose 5-phosphate <=> D-Xylulose 5-phosphate (R01529, EC 5.1.3.1). Catalysed by ribulose-phosphate 3-epimerase: rpe (GQR96_22885).
Step 5: D-Ribulose 5-phosphate <=> D-Ribose 5-phosphate. D-Ribose 5-phosphate <=> D-Ribulose 5-phosphate (R01056, EC 5.3.1.6). Catalysed by ribose 5-phosphate isomerase A: rpiA (GQR96_20795); ribose 5-phosphate isomerase B: rpiB (GQR96_09335).

Reaction sequence 59:
Step 1: L-Glutamate <=> L-Glutamyl 5-phosphate. ATP + L-Glutamate <=> ADP + L-Glutamyl 5-phosphate (R00239, EC 2.7.2.11). Catalysed by glutamate 5-kinase: proB (GQR96_04885).
Step 2: L-Glutamyl 5-phosphate <=> L-Glutamate 5-semialdehyde. L-Glutamate 5-semialdehyde + Orthophosphate + NADP+ <=> L-Glutamyl 5-phosphate + NADPH + H+ (R03313, EC 1.2.1.41). Catalysed by glutamate-5-semialdehyde dehydrogenase: proA (GQR96_04880).
Step 3: L-Glutamate 5-semialdehyde <=> (S)-1-Pyrroline-5-carboxylate. L-Glutamate 5-semialdehyde <=> (S)-1-Pyrroline-5-carboxylate + H2O (R03314). Non-enzymatic.
Step 4: (S)-1-Pyrroline-5-carboxylate <=> L-Proline. L-Proline + NADP+ <=> (S)-1-Pyrroline-5-carboxylate + NADPH + H+ (R01251, EC 1.5.1.2). Catalysed by pyrroline-5-carboxylate reductase: proC (GQR96_05140).

Reaction sequence 60 (genes listed for only part of it):
Step 1: Pantothenate <=> D-4'-Phosphopantothenate. ATP + Pantothenate <=> ADP + D-4'-Phosphopantothenate (R03018, EC 2.7.1.33). Catalysed by type I pantothenate kinase: coaA (GQR96_01015).
Step 2: D-4'-Phosphopantothenate <=> (R)-4'-Phosphopantothenoyl-L-cysteine. Reaction R04230 or R04231.
Step 3: (R)-4'-Phosphopantothenoyl-L-cysteine <=> Pantetheine 4'-phosphate. Reaction R03269.
Step 4: Pantetheine 4'-phosphate <=> Dephospho-CoA. ATP + Pantetheine 4'-phosphate <=> Diphosphate + Dephospho-CoA (R03035, EC 2.7.7.3). Catalysed by pantetheine-phosphate adenylyltransferase: coaD (GQR96_24005).
Step 5: Dephospho-CoA <=> CoA. ATP + Dephospho-CoA <=> ADP + CoA (R00130, EC 2.7.1.24). Catalysed by dephospho-CoA kinase: coaE (GQR96_04000).

Reaction sequence 61:
Step 1: Choline <=> Betaine aldehyde. Choline + Acceptor <=> Betaine aldehyde + Reduced acceptor (R01025, EC 1.1.99.1). Catalysed by choline dehydrogenase: betA (GQR96_06565).
Step 2: Betaine aldehyde <=> Betaine. Betaine aldehyde + NAD+ + H2O <=> Betaine + NADH + 2 H+ (R02565, EC 1.2.1.8). Catalysed by betaine-aldehyde dehydrogenase: betB (GQR96_06570). Alternatively: Betaine aldehyde + NADP+ + H2O <=> Betaine + NADPH + 2 H+ (R02566, EC 1.2.1.8). Catalysed by betaine-aldehyde dehydrogenase: betB.

Reaction sequence 62 (genes listed for only part of it):
Step 1: UDP-glucose <=> UDP-glucuronate. UDP-glucose + H2O + 2 NAD+ <=> UDP-glucuronate + 2 NADH + 2 H+ (R00286, EC 1.1.1.22). Catalysed by UDPglucose 6-dehydrogenase: ugd (GQR96_16400).
Step 2: UDP-glucuronate <=> UDP-L-Ara4O. Reaction R07658.
Step 3: UDP-L-Ara4O <=> UDP-L-Ara4N. UDP-L-Ara4O + L-Glutamate <=> UDP-L-Ara4N + 2-Oxoglutarate (R07659, EC 2.6.1.87). Catalysed by UDP-4-amino-4-deoxy-L-arabinose-oxoglutarate aminotransferase: arnB (GQR96_23320).
Step 4: UDP-L-Ara4N <=> UDP-L-Ara4FN. Reaction R07660.
Step 5: UDP-L-Ara4FN <=> Undecaprenyl phosphate alpha-L-Ara4FN. UDP-L-Ara4FN + di-trans,poly-cis-Undecaprenyl phosphate <=> Undecaprenyl phosphate alpha-L-Ara4FN + UDP (R07661, EC 2.4.2.53). Catalysed by undecaprenyl-phosphate 4-deoxy-4-formamido-L-arabinose transferase: arnC (GQR96_23315).
Step 6: Undecaprenyl phosphate alpha-L-Ara4FN <=> Undecaprenyl phosphate alpha-L-Ara4N. Reaction R07662.

Reaction sequence 63:
Step 1: Nitrate <=> Nitrite. Nitrite + Acceptor + H2O <=> Nitrate + Reduced acceptor (R00798, EC 1.7.99.-). Catalysed by nitrate reductase / nitrite oxidoreductase, alpha subunit: GQR96_12895, GQR96_14690; nitrate reductase / nitrite oxidoreductase, beta subunit: narH (GQR96_12900), narH (GQR96_14685); assimilatory nitrate reductase catalytic subunit: GQR96_14715; nitrate reductase gamma subunit: narI (GQR96_12910), narI (GQR96_14675).
Step 2: Nitrite <=> Ammonia. Ammonia + 3 NAD+ + 2 H2O <=> Nitrite + 3 NADH + 3 H+ (R00787, EC 1.7.1.15, 1.7.1.4). Catalysed by nitrite reductase [NAD(P)H]: nirB (GQR96_14720); nitrite reductase (NADH) small subunit: nirD (GQR96_22865). Alternatively: Ammonia + 3 NADP+ + 2 H2O <=> Nitrite + 3 NADPH + 3 H+ (R00789, EC 1.7.1.4). Catalysed by nitrite reductase [NAD(P)H]: nirB.

Reaction sequence 64:
Step 1: Phosphatidate <=> CDP-diacylglycerol. CTP + Phosphatidate <=> Diphosphate + CDP-diacylglycerol (R01799, EC 2.7.7.41). Catalysed by phosphatidate cytidylyltransferase: cdsA (GQR96_04425).
Step 2: CDP-diacylglycerol <=> Phosphatidylserine. CDP-diacylglycerol + L-Serine <=> CMP + Phosphatidylserine (R01800, EC 2.7.8.8). Catalysed by CDP-diacylglycerol---serine O-phosphatidyltransferase: pssA (GQR96_18455).
Step 3: Phosphatidylserine <=> Phosphatidylethanolamine. Phosphatidylserine <=> Phosphatidylethanolamine + CO2 (R02055, EC 4.1.1.65). Catalysed by phosphatidylserine decarboxylase: asd (GQR96_01980).

Reaction sequence 65:
Step 1: Carbamoyl phosphate + L-Ornithine <=> L-Citrulline. Carbamoyl phosphate + L-Ornithine <=> Orthophosphate + L-Citrulline (R01398, EC 2.1.3.3). Catalysed by ornithine carbamoyltransferase: argF (GQR96_02465).
Step 2: L-Citrulline + L-Aspartate <=> N-(L-Arginino)succinate. ATP + L-Citrulline + L-Aspartate <=> AMP + Diphosphate + N-(L-Arginino)succinate (R01954, EC 6.3.4.5). Catalysed by argininosuccinate synthase: argG (GQR96_21945).
Step 3: N-(L-Arginino)succinate <=> L-Arginine + Fumarate. N-(L-Arginino)succinate <=> Fumarate + L-Arginine (R01086, EC 4.3.2.1). Catalysed by argininosuccinate lyase: argH (GQR96_00515).

Reaction sequence 66 (genes listed for only part of it):
Step 1: Dimethylallyl diphosphate + Isopentenyl diphosphate <=> Geranyl diphosphate. Dimethylallyl diphosphate + Isopentenyl diphosphate <=> Diphosphate + Geranyl diphosphate (R01658, EC 2.5.1.1). Catalysed by farnesyl diphosphate synthase: ispA (GQR96_05370).
Step 2: Geranyl diphosphate + Isopentenyl diphosphate <=> trans,trans-Farnesyl diphosphate. Geranyl diphosphate + Isopentenyl diphosphate <=> Diphosphate + trans,trans-Farnesyl diphosphate (R02003, EC 2.5.1.10). Catalysed by farnesyl diphosphate synthase: ispA.
Step 3: trans,trans-Farnesyl diphosphate + Isopentenyl diphosphate <=> Geranylgeranyl diphosphate. Reaction R02061.

Reaction sequence 67:
Step 1: L-Glutamate <=> gamma-L-Glutamyl-L-cysteine. ATP + L-Glutamate + L-Cysteine <=> ADP + Orthophosphate + gamma-L-Glutamyl-L-cysteine (R00894, EC 6.3.2.2). Catalysed by glutamate---cysteine ligase: gshA (GQR96_18940).
Step 2: gamma-L-Glutamyl-L-cysteine <=> Glutathione. ATP + gamma-L-Glutamyl-L-cysteine + Glycine <=> ADP + Orthophosphate + Glutathione (R00497, EC 6.3.2.3). Catalysed by glutathione synthase: gshB (GQR96_20965).

Reaction sequence 68 (genes listed for only part of it):
Step 1: beta-D-Glucose 6-phosphate <=> D-Glucono-1,5-lactone 6-phosphate. beta-D-Glucose 6-phosphate + NADP+ <=> D-Glucono-1,5-lactone 6-phosphate + NADPH + H+ (R02736, EC 1.1.1.363, 1.1.1.49). Catalysed by glucose-6-phosphate 1-dehydrogenase: zwf (GQR96_15405).
Step 2: D-Glucono-1,5-lactone 6-phosphate <=> 6-Phospho-D-gluconate. Reaction R02035.
Step 3: 6-Phospho-D-gluconate <=> 2-Dehydro-3-deoxy-6-phospho-D-gluconate. 6-Phospho-D-gluconate <=> 2-Dehydro-3-deoxy-6-phospho-D-gluconate + H2O (R02036, EC 4.2.1.12). Catalysed by phosphogluconate dehydratase: edd (GQR96_15400).
Step 4: 2-Dehydro-3-deoxy-6-phospho-D-gluconate <=> D-Glyceraldehyde 3-phosphate + Pyruvate. Reaction R05605.

Reaction sequence 69:
Step 1: Acetyl-CoA <=> Acetyl phosphate. Acetyl-CoA + Orthophosphate <=> CoA + Acetyl phosphate (R00230, EC 2.3.1.8). Catalysed by phosphate acetyltransferase: pta (GQR96_17420).
Step 2: Acetyl phosphate <=> Acetate. ATP + Acetate <=> ADP + Acetyl phosphate (R00315, EC 2.7.2.1). Catalysed by acetate kinase: ackA (GQR96_17415).

Reaction sequence 70:
Step 1: Starch <=> D-Glucose 1-phosphate. Starch + Orthophosphate <=> Amylose + D-Glucose 1-phosphate (R02111, EC 2.4.1.1). Catalysed by glycogen phosphorylase: glgP (GQR96_23065); 4-alpha-glucanotransferase: malQ (GQR96_23030); pullulanase: pulA (GQR96_04290); glycogen debranching enzyme: glgX (GQR96_23080).
Step 2: D-Glucose 1-phosphate <=> D-Glucose 6-phosphate (R08639, EC 5.4.2.2). Catalysed by phosphoglucomutase: pgm (GQR96_07235).

Reaction sequence 71 (genes listed for only part of it):
Step 1: D-Glucose 1-phosphate <=> dTDP-glucose. Reaction R02328.
Step 2: dTDP-glucose <=> dTDP-4-oxo-6-deoxy-D-glucose. dTDP-glucose <=> dTDP-4-oxo-6-deoxy-D-glucose + H2O (R06513, EC 4.2.1.46). Catalysed by dTDP-glucose 4,6-dehydratase: rffG (GQR96_00695), rfbB (GQR96_16420).
Step 3: dTDP-4-oxo-6-deoxy-D-glucose <=> dTDP-4-dehydro-beta-L-rhamnose. Reaction R06514.
Step 4: dTDP-4-dehydro-beta-L-rhamnose <=> dTDP-L-rhamnose. dTDP-L-rhamnose + NADP+ <=> dTDP-4-dehydro-beta-L-rhamnose + NADPH + H+ (R02777, EC 1.1.1.133). Catalysed by dTDP-4-dehydrorhamnose reductase: rfbD (GQR96_16410).

Reaction sequence 72:
Step 1: L-Proline <=> (S)-1-Pyrroline-5-carboxylate. L-Proline + Quinone <=> (S)-1-Pyrroline-5-carboxylate + Hydroquinone (R01253, EC 1.5.5.2). Catalysed by RHH-type transcriptional regulator, proline utilization regulon repressor / proline dehydrogenase / delta 1-pyrroline-5-carboxylate dehydrogenase: putA (GQR96_08900).
Step 2: (S)-1-Pyrroline-5-carboxylate <=> L-Glutamate 5-semialdehyde. L-Glutamate 5-semialdehyde <=> (S)-1-Pyrroline-5-carboxylate + H2O (R03314). Non-enzymatic.
Step 3: L-Glutamate 5-semialdehyde <=> L-Glutamate. L-Glutamate 5-semialdehyde + NADP+ + H2O <=> L-Glutamate + NADPH + H+ (R13148, EC 1.2.1.88). Catalysed by RHH-type transcriptional regulator, proline utilization regulon repressor / proline dehydrogenase / delta 1-pyrroline-5-carboxylate dehydrogenase: putA.

Reaction sequence 73 (genes listed for only part of it):
Step 1: D-Fructose 6-phosphate <=> D-Mannose 6-phosphate. D-Mannose 6-phosphate <=> D-Fructose 6-phosphate (R00772, EC 5.3.1.8). Catalysed by mannose-6-phosphate isomerase: manA (GQR96_11050).
Step 2: D-Mannose 6-phosphate <=> D-Mannose 1-phosphate (R01818, EC 5.4.2.8). Catalysed by phosphomannomutase: rfbK2 (GQR96_16375).
Step 3: D-Mannose 1-phosphate <=> GDP-mannose. Reaction R00885.

Reaction sequence 74 (genes listed for only part of it):
Step 1: GTP <=> Formamidopyrimidine nucleoside triphosphate. Reaction R00428 (folE), as in step 1 of reaction sequence 22.
Step 2: Formamidopyrimidine nucleoside triphosphate <=> 2,5-Diaminopyrimidine nucleoside triphosphate. Reaction R05046 (folE), as in step 2 of reaction sequence 22.
Step 3: 2,5-Diaminopyrimidine nucleoside triphosphate <=> 2,5-Diamino-6-(5'-triphosphoryl-3',4'-trihydroxy-2'-oxopentyl)-amino-4-oxopyrimidine. Reaction R05048 (folE), as in step 3 of reaction sequence 22.
Step 4: 2,5-Diamino-6-(5'-triphosphoryl-3',4'-trihydroxy-2'-oxopentyl)-amino-4-oxopyrimidine <=> 7,8-Dihydroneopterin 3'-triphosphate. Reaction R04639 (folE), as in step 4 of reaction sequence 22.
Step 5: 7,8-Dihydroneopterin 3'-triphosphate <=> Dihydroneopterin phosphate. 7,8-Dihydroneopterin 3'-triphosphate + H2O <=> Dihydroneopterin phosphate + Diphosphate (R04638, EC 3.6.1.67). Catalysed by dihydroneopterin triphosphate diphosphatase: nudB (GQR96_15490).
Step 6: Dihydroneopterin phosphate <=> 7,8-Dihydroneopterin. Reaction R04621.
- Alternative to steps 5-6: 7,8-Dihydroneopterin 3'-triphosphate <=> 7,8-Dihydroneopterin. 7,8-Dihydroneopterin 3'-triphosphate + 3 H2O <=> 7,8-Dihydroneopterin + 3 Orthophosphate (R04620, EC 3.1.3.1). Catalysed by alkaline phosphatase: phoA (GQR96_05130).
Step 7: 7,8-Dihydroneopterin <=> 6-(Hydroxymethyl)-7,8-dihydropterin. 7,8-Dihydroneopterin <=> Glycolaldehyde + 6-(Hydroxymethyl)-7,8-dihydropterin (R03504, EC 4.1.2.25). Catalysed by 7,8-dihydroneopterin aldolase/epimerase/oxygenase: folB (GQR96_21335).
Step 8: 6-(Hydroxymethyl)-7,8-dihydropterin <=> 6-Hydroxymethyl-7,8-dihydropterin diphosphate. ATP + 6-(Hydroxymethyl)-7,8-dihydropterin <=> AMP + 6-Hydroxymethyl-7,8-dihydropterin diphosphate (R03503, EC 2.7.6.3). Catalysed by 2-amino-4-hydroxy-6-hydroxymethyldihydropteridine diphosphokinase: folK (GQR96_04185).
Step 9: From the product of step 7: 6-(Hydroxymethyl)-7,8-dihydropterin <=> Dihydropteroate. 6-(Hydroxymethyl)-7,8-dihydropterin + 4-Aminobenzoate <=> Dihydropteroate + H2O (R03066, EC 2.5.1.15). Catalysed by dihydropteroate synthase: folP (GQR96_21980).
Step 10: From the product of step 8: 6-Hydroxymethyl-7,8-dihydropterin diphosphate <=> Dihydropteroate. 6-Hydroxymethyl-7,8-dihydropterin diphosphate + 4-Aminobenzoate <=> Diphosphate + Dihydropteroate (R03067, EC 2.5.1.15). Catalysed by dihydropteroate synthase: folP.
Step 11: Dihydropteroate <=> Dihydrofolate. Reaction R02237.
Step 12: Dihydrofolate <=> Tetrahydrofolate. Tetrahydrofolate + NAD+ <=> Dihydrofolate + NADH + H+ (R00936, EC 1.5.1.3). Catalysed by dihydrofolate reductase: folA (GQR96_03690); dihydromonapterin reductase / dihydrofolate reductase: folM (GQR96_11090). Alternatively: Tetrahydrofolate + NADP+ <=> Dihydrofolate + NADPH + H+ (R00939, EC 1.5.1.3). Catalysed by dihydrofolate reductase: folA; dihydromonapterin reductase / dihydrofolate reductase: folM.

Reaction sequence 75 (genes listed for only part of it):
Step 1: beta-D-Glucose 6-phosphate <=> D-Glucono-1,5-lactone 6-phosphate. Reaction R02736 (zwf), as in step 1 of reaction sequence 68. Alternatively: beta-D-Glucose 6-phosphate + NAD+ <=> D-Glucono-1,5-lactone 6-phosphate + NADH + H+ (R10907, EC 1.1.1.363). Catalysed by glucose-6-phosphate 1-dehydrogenase: zwf.
Step 2: D-Glucono-1,5-lactone 6-phosphate <=> 6-Phospho-D-gluconate. Reaction R02035.
Step 3: 6-Phospho-D-gluconate <=> D-Ribulose 5-phosphate. 6-Phospho-D-gluconate + NADP+ <=> D-Ribulose 5-phosphate + CO2 + NADPH + H+ (R01528, EC 1.1.1.44). Catalysed by 6-phosphogluconate dehydrogenase: gndA (GQR96_16425). Alternatively: 6-Phospho-D-gluconate + NAD+ <=> D-Ribulose 5-phosphate + CO2 + NADH + H+ (R10221, EC 1.1.1.343). Catalysed by 6-phosphogluconate dehydrogenase: gndA.
Step 4: D-Ribulose 5-phosphate <=> D-Xylulose 5-phosphate. Reaction R01529 (rpe), as in step 4 of reaction sequence 58.
Step 5: From the product of step 3: D-Ribulose 5-phosphate <=> D-Ribose 5-phosphate. Reaction R01056 (rpiA, rpiB), as in step 5 of reaction sequence 58.
Step 6: D-Ribose 5-phosphate + D-Xylulose 5-phosphate <=> Sedoheptulose 7-phosphate + D-Glyceraldehyde 3-phosphate. Reaction R01641.
Step 7: Sedoheptulose 7-phosphate + D-Glyceraldehyde 3-phosphate <=> D-Erythrose 4-phosphate + D-Fructose 6-phosphate. Reaction R08575 (tal), as in step 2 of reaction sequence 58.
Step 8: D-Erythrose 4-phosphate + D-Xylulose 5-phosphate <=> D-Fructose 6-phosphate + D-Glyceraldehyde 3-phosphate. Reaction R01067.
Step 9: D-Fructose 6-phosphate <=> alpha-D-Glucose 6-phosphate. Reaction R13199 (pgi), as in step 2 of reaction sequence 7.
Step 10: alpha-D-Glucose 6-phosphate <=> beta-D-Glucose 6-phosphate (R02739, EC 5.3.1.9). Catalysed by glucose-6-phosphate isomerase: pgi.

Reaction sequence 76:
Step 1: Phenylacetic acid <=> Phenylacetyl-CoA. ATP + Phenylacetic acid + CoA <=> AMP + Diphosphate + Phenylacetyl-CoA (R02539, EC 6.2.1.30). Catalysed by phenylacetate-CoA ligase: paaF (GQR96_10825).
Step 2: Phenylacetyl-CoA <=> 2-(1,2-Epoxy-1,2-dihydrophenyl)acetyl-CoA. Phenylacetyl-CoA + Oxygen + NADPH + H+ <=> 2-(1,2-Epoxy-1,2-dihydrophenyl)acetyl-CoA + H2O + NADP+ (R09838, EC 1.14.13.149). Catalysed by ring-1,2-phenylacetyl-CoA epoxidase subunit PaaA: paaA (GQR96_10775); ring-1,2-phenylacetyl-CoA epoxidase subunit PaaB: paaB (GQR96_10780); ring-1,2-phenylacetyl-CoA epoxidase subunit PaaC: paaC (GQR96_10785); ring-1,2-phenylacetyl-CoA epoxidase subunit PaaD: paaJ (GQR96_10790); ring-1,2-phenylacetyl-CoA epoxidase subunit PaaE: paaK (GQR96_10795).

Name of this pathway: Metabolic pathways - Klebsiella sp. PCX
KEGG pathway klx01100
